Arginine and proline metabolism in Escherichia coli KTE3
Subsystem of AGORA2 Escherichia coli KTE3, a genome-scale metabolic model of Escherichia coli KTE3, version 2.01. It holds 47 reactions and 80 genes.

1. 1-Pyrroline-4-hydroxy-2-carboxylate aminohydrolase (decyclizing) (1P4H2CBXLAH), EC 3.5.4.22
   1-Pyrroline-4-hydroxy-2-carboxylate + H2O + H+ <=> 2,5-Dioxopentanoate + Ammonium  (cytosol)
   Genes: WAU_RS18655
   MetaNetX MNXR93752

2. 5-deoxyadenosine nuclosidase (5DOAN)
   5-Deoxyadenosine + H2O => 5-deoxyribose + Adenine  (cytosol)

3. Trans-aconitate methyltransferase (ACONMT), EC 2.1.1.144
   trans-Aconitate + S-Adenosyl-L-methionine => E-3-carboxy-2-pentenedioate 6-methyl ester + S-Adenosyl-L-homocysteine  (cytosol)
   Genes: WAU_RS13225 or WP_001286588.1
   MetaNetX MNXR441

4. S-Adenosyl-L-methionine:[myelin-basic-protein]-arginine N-omega methyltransferase (MBPAOMT)
   S-Adenosyl-L-methionine + [Myeline basic protein] L-arginine <=> S-Adenosyl-L-homocysteine + H+ + [Myeline basic protein] N(omega)-methyl-L-arginine  (cytosol)
   Genes: WP_000096034.1

5. acetylornithine transaminase (ACOTA), EC 2.6.1.11
   N(2)-acetyl-L-ornithine + 2-Oxoglutarate <=> 2-acetamido-5-oxopentanoate + L-glutamate  (cytosol)
   Genes: 1169316.3.4944_7.peg
   MetaNetX MNXR30610

6. glutamate 5-kinase (GLU5K), EC 2.7.2.11
   ATP + L-glutamate => ADP + L-Glutamate 5-phosphate  (cytosol)
   Genes: 1169316.3.992.peg
   MetaNetX MNXR32778

7. Glutamate-5-semialdehyde dehydrogenase, reversible (G5SDr), EC 1.2.1.41
   L-Glutamate 5-phosphate + H+ + NADPH <=> L-Glutamate 5-semialdehyde + NADP+ + phosphate  (cytosol)
   Genes: WAU_RS19320
   MetaNetX MNXR2454

8. ornithine transacetylase (ORNTAC), EC 2.3.1.35
   N(2)-acetyl-L-ornithine + L-glutamate <=> N-acetyl-L-glutamate(2-) + Ornithine  (cytosol)
   Genes: 1169316.3.4943_17.peg
   MetaNetX MNXR32051

9. acetylglutamate kinase (ACGK), EC 2.7.2.8
   N-acetyl-L-glutamate(2-) + ATP => N-acetyl-L-gamma-glutamyl phosphate(3-) + ADP  (cytosol)
   Genes: (WAU_RS00735 or WP_001295507.1) or (WAU_RS00735 or WP_001295507.1)
   MetaNetX MNXR382

10. L-Arginine:glycine amidinotransferase (ARGAMDTR)
   4-Aminobutanoate + L-arginine <=> 4-Guanidinobutanoate + Ornithine  (cytosol)
   Genes: WAU_RS16905 or WAU_RS20570 or WAU_RS00795 or WAU_RS08715

11. 4-Guanidinobutanoate amidinohydrolase (4GBTAH)
   4-Guanidinobutanoate + H2O <=> 4-Aminobutanoate + Urea  (cytosol)
   Genes: WP_000069181.1 or WAU_RS18930

12. Adenosylmethionine Decarboxylase (ADMDC), EC 4.1.1.50
   S-Adenosyl-L-methionine + H+ => S-Adenosylmethioninamine + CO2  (cytosol)
   Genes: WAU_RS20020
   Rhea 15984; KEGG R00178; MetaNetX MNXR95455

13. allophanate hydrolase (ALPHNH), EC 3.5.1.54
   Allophanate + H2O + 3 H+ => 2 CO2 + 2 Ammonium  (cytosol)
   Genes: WAU_RS17430 and WAU_RS17425
   MetaNetX MNXR81667

14. amidase (AMID), EC 3.5.1.4
   4-Guanidinobutanamide + H2O => 4-Guanidinobutanoate + Ammonium  (cytosol)
   Genes: WAU_RS19430
   MetaNetX MNXR81677

15. amidase (AMID2), EC 3.5.1.4
   H2O + 2-Phenylacetamide => Ammonium + phenylacetate  (cytosol)
   Genes: WAU_RS19430
   MetaNetX MNXR81678

16. amidase (AMID4), EC 3.5.1.4
   Acetamide + H2O => Acetate + Ammonium  (cytosol)
   Genes: WAU_RS19430
   MetaNetX MNXR81680

17. amidase (AMID5), EC 3.5.1.4
   Acrylamide + H2O => acrylate + Ammonium  (cytosol)
   Genes: WAU_RS19430
   MetaNetX MNXR81681

18. Arginine deiminase (ARGDA), EC 3.5.3.6
   L-arginine + H2O => L-citrulline + Ammonium  (cytosol)
   Genes: (WP_001346533.1 or WAU_RS21730) or (WP_001346533.1 or WAU_RS21730)
   MetaNetX MNXR81722

19. arginine decarboxylase (ARGDC), EC 4.1.1.19
   L-arginine + H+ => agmatinium(2+) + CO2  (cytosol)
   Genes: WAU_RS22740 or WAU_RS06450 or (WP_001514079.1 or WP_001295380.1 or WP_000671170.1 or WAU_RS22375)
   MetaNetX MNXR778

20. agmatinase (AGMT), EC 3.5.3.11
   agmatinium(2+) + H2O => Putrescine + Urea  (cytosol)
   Genes: WP_000105562.1 or WAU_RS06460
   MetaNetX MNXR558

21. Spermidine:putrescine 4-aminobutyltransferase (PSCNABT)
   Putrescine + Spermidine <=> trimethylenediaminium + Homospermidine  (cytosol)
   Genes: WAU_RS00855 or WP_000197200.1

22. Putrescine:putrescine 4-aminobutyltransferase (ammonia-forming) (PTRCABT)
   2 Putrescine <=> Homospermidine + Ammonium  (cytosol)
   Genes: WAU_RS00855 or WP_000197200.1

23. Putrescine Transaminase (PTRCTA), EC 2.6.1.29
   2-Oxoglutarate + Putrescine => 4-Aminobutanal + L-glutamate  (cytosol)
   Genes: WP_001297164.1 or WAU_RS05130
   MetaNetX MNXR32288

24. Arginine racemase (ARGR)
   L-arginine <=> D-arginine  (cytosol)
   Genes: WAU_RS01285 or WAU_RS09320

25. Arginine succinyltransferase (AST), EC 2.3.1.109
   L-arginine + Succinyl-CoA => CoA + H+ + N2-Succinyl-L-arginine  (cytosol)
   Genes: WAU_RS12265 or WP_000989442.1
   MetaNetX MNXR879

26. Succinylarginine dihydrolase (SADH), EC 2.6.1.69
   2 H2O + 2 H+ + N2-Succinyl-L-arginine => CO2 + 2 Ammonium + N2-Succinyl-L-ornithine  (cytosol)
   Genes: (WP_000994978.1 or WAU_RS12275) or (WAU_RS21730 or WP_001346533.1)
   MetaNetX MNXR84149

27. Succinylornithine transaminase (SOTA), EC 2.6.1.81
   2-Oxoglutarate + N2-Succinyl-L-ornithine => L-glutamate + N2-Succinyl-L-glutamate 5-semialdehyde  (cytosol)
   Genes: WAU_RS12260
   MetaNetX MNXR32423

28. Succinylglutamic semialdehyde dehydrogenase (SGSAD), EC 1.2.1.71
   H2O + NAD+ + N2-Succinyl-L-glutamate 5-semialdehyde => 2 H+ + NADH + N2-Succinyl-L-glutamate  (cytosol)
   Genes: WAU_RS12270
   MetaNetX MNXR4831

29. Succinylglutamate desuccinylase (SGDS), EC 3.5.1.96
   H2O + N2-Succinyl-L-glutamate => L-glutamate + Succinate  (cytosol)
   Genes: (WP_000368521.1 or WAU_RS12280) or (WP_000368521.1 or WAU_RS12280)
   MetaNetX MNXR32394

30. Carbamate kinase (CBMKr), EC 2.7.2.2
   ATP + CO2 + Ammonium <=> ADP + Carbamoyl phosphate + 2 H+  (cytosol)
   Genes: WP_000661609.1 or WP_000037984.1 or WP_000661611.1 or WAU_RS18125 or WP_000855406.1 or WAU_RS23820 or WAU_RS19020 or WAU_RS01415 or WP_000428628.1 or WAU_RS21735 or WP_000240546.1
   MetaNetX MNXR81878

31. N-acetylornithine carbamoyltransferase (ACOCT), EC 2.1.3.9
   N(2)-acetyl-L-ornithine + Carbamoyl phosphate => N-Acetyl-L-citrulline + phosphate  (cytosol)
   Genes: WAU_RS01440 or WAU_RS06470 or WAU_RS08710 or WP_001088081.1 or WP_000098592.1 or WP_000087294.1
   MetaNetX MNXR8742

32. Creatinine iminohydrolase (CRTNIH)
   creatinine + H2O + H+ <=> N-Methylhydantoin + Ammonium  (cytosol)
   Genes: WAU_RS14065 or WP_001176294.1

33. L-Erythro-4-Hydroxyglutamate:2-Oxoglutarate Aminotransferase (EHGLAT), EC 2.6.1.1
   2-Oxoglutarate + erythro-4-hydroxy-L-glutamate(1-) => 4-hydroxy-2-oxoglutarate(2-) + L-glutamate  (cytosol)
   Genes: WP_000462681.1 or WAU_RS16165
   MetaNetX MNXR33771

34. 2-dehydro-3-deoxy-phosphogluconate aldolase (DDPGA), EC 4.1.2.14
   4-hydroxy-2-oxoglutarate(2-) <=> glyoxylate + Pyruvate  (cytosol)
   Genes: (WAU_RS11800 and WAU_RS11800) or WAU_RS11800
   MetaNetX MNXR1487

35. gamma-glutamyl-gamma aminobutyric acid dehydrogenase (GGGABADr), EC 1.2.1.-
   gamma-glutamyl-gamma-butyraldehyde + H2O + NADP+ <=> gamma-glutamyl-gamma aminobutyric acid + 2 H+ + NADPH  (cytosol)
   Genes: WP_000799949.1 or WAU_RS03430 or WP_001289178.1
   MetaNetX MNXR2598

36. Gamma-glutamyl-gamma aminobutyric acid dehydrogenase, NAD (GGGABARr), EC 1.2.1.-
   gamma-glutamyl-gamma-butyraldehyde + H2O + NAD+ <=> gamma-glutamyl-gamma aminobutyric acid + 2 H+ + NADH  (cytosol)
   Genes: WP_001289178.1 or WAU_RS03430 or WP_000799949.1
   MetaNetX MNXR85589

37. methylthioadenosine nucleosidase (MTAN), EC 3.2.2.16
   5-Methylthioadenosine + H2O => 5-Methylthio-D-ribose + Adenine  (cytosol)
   Genes: WAU_RS19825 and WAU_RS19825
   MetaNetX MNXR3638

38. 5-methylthioribose kinase (MTRK), EC 2.7.1.100
   5-Methylthio-D-ribose + ATP => 5-Methylthio-5-deoxy-D-ribose 1-phosphate + ADP + H+  (cytosol)
   Genes: WAU_RS21455 or WP_000132327.1
   MetaNetX MNXR3651

39. 5-Methylthioribose-1-Phosphate Isomerase (MTRI), EC 5.3.1.23
   5-Methylthio-5-deoxy-D-ribose 1-phosphate <=> 5-Methylthio-5-deoxy-D-ribulose 1-phosphate  (cytosol)
   Genes: WAU_RS21450 or WP_001022014.1
   Rhea 19992; KEGG R04420; MetaNetX MNXR101759

40. L-ProlineNADP+ 5-oxidoreductase (P5CRyr), EC 1.5.1.2
   NADP+ + L-proline <=> 1-Pyrroline-5-carboxylate + 2 H+ + NADPH  (cytosol)
   Genes: WP_001331506.1 or WAU_RS18785
   MetaNetX MNXR7299

41. L-ProlineNAD+ 5-Oxidoreductase (PRO1x), EC 1.5.1.2, 1.5.99.8
   NAD+ + L-proline => 1-Pyrroline-5-carboxylate + 2 H+ + NADH  (cytosol)
   Genes: WP_001331506.1 or WAU_RS18785
   Rhea 14108; KEGG R01248; MetaNetX MNXR102303

42. Proline Dehydrogenase (PROD2), EC 1.5.-.-, 1.5.99.8
   FAD + L-proline => 1-Pyrroline-5-carboxylate + FADH2 + H+  (cytosol)
   Genes: WAU_RS15815
   KEGG R10507; MetaNetX MNXR103187

43. Proline dehydrogenase (trans-4-Hydroxy-L-proline) (PROD3), EC 1.5.99.8
   trans-4-hydroxy-L-proline + FAD <=> L-1-Pyrroline-3-hydroxy-5-carboxylate + FADH2 + H+  (cytosol)
   Genes: WAU_RS15815
   MetaNetX MNXR85051

44. Glutathionylspermidine amidase (GSPMDA), EC 3.5.1.78
   Glutathionylspermidine + H2O => Reduced glutathione + Spermidine  (cytosol)
   Genes: WAU_RS05600
   MetaNetX MNXR2822

45. Glutathionylspermidine synthetase (GSPMDS), EC 6.3.1.8
   ATP + Reduced glutathione + Spermidine => ADP + Glutathionylspermidine + H+ + phosphate  (cytosol)
   Genes: WAU_RS05600
   MetaNetX MNXR2823

46. Spermidine acetyltransferase (SPMDAT1), EC 2.3.1.57
   Acetyl-CoA + Spermidine => N(1)-acetylspermidinium(2+) + CoA + H+  (cytosol)
   Genes: WAU_RS13060 or WP_001138584.1
   MetaNetX MNXR104491

47. Spermidine acetyltransferase (N8) (SPMDAT2), EC 2.3.1.57, 2.6.1.29
   Acetyl-CoA + Spermidine => CoA + H+ + N(8)-acetylspermidinium(2+)  (cytosol)
   Genes: WAU_RS13060 or WP_001138584.1
   MetaNetX MNXR104492

Genes: WAU_RS18655, WP_000069181.1, WAU_RS18930, WAU_RS00735, WP_001295507.1, WAU_RS01440, WAU_RS06470, WAU_RS08710, WP_001088081.1, WP_000098592.1, WP_000087294.1, WAU_RS13225, WP_001286588.1, 1169316.3.4944_7.peg, WAU_RS20020, WP_000105562.1, WAU_RS06460, WAU_RS17430, WAU_RS17425, WAU_RS19430, WAU_RS16905, WAU_RS20570, WAU_RS00795, WAU_RS08715, WP_001346533.1, WAU_RS21730, WAU_RS22740, WAU_RS06450, WP_001514079.1, WP_001295380.1, WP_000671170.1, WAU_RS22375, WAU_RS01285, WAU_RS09320, WAU_RS12265, WP_000989442.1, WP_000661609.1, WP_000037984.1, WP_000661611.1, WAU_RS18125, WP_000855406.1, WAU_RS23820, WAU_RS19020, WAU_RS01415, WP_000428628.1, WAU_RS21735, WP_000240546.1, WAU_RS14065, WP_001176294.1, WAU_RS11800, WP_000462681.1, WAU_RS16165, WAU_RS19320, WP_000799949.1, WAU_RS03430, WP_001289178.1, 1169316.3.992.peg, WAU_RS05600, WP_000096034.1, WAU_RS19825, WAU_RS21450, WP_001022014.1, WAU_RS21455, WP_000132327.1, 1169316.3.4943_17.peg, WP_001331506.1, WAU_RS18785, WAU_RS15815, WAU_RS00855, WP_000197200.1, WP_001297164.1, WAU_RS05130, WP_000994978.1, WAU_RS12275, WP_000368521.1, WAU_RS12280, WAU_RS12270, WAU_RS12260, WAU_RS13060, WP_001138584.1